Cell Envelope Biosynthesis, Cellulose Metabolism in an organism or community that the file does not name
Subsystem of SRR9219852.asm1 (Gibbons-Lab/2021_microbiome_course_data), a genome-scale metabolic model of an organism or community that the file does not name. It holds 3 reactions and 5 genes.
The model file names no subsystems; reactions are grouped by the subsystem or pathway that their identifiers have in BiGG, VMH, KEGG or MetaCyc, so a group may be only a fragment of its pathway.

reaction | equation | compartment | EC | gene rule | PMID
CELLS: Cellulose synthase  UDP forming | H2O [cytosol] + 4 UDPglucose [cytosol] → Cellulose (n=4 repeating units) [periplasm] + 4 H+ [cytosol] + 4 UDP [cytosol] | several | - | k141_70_153 and k141_70_154 and k141_70_156 | -
CELASEpp: Endo 1 4 D glucanase cellolose | Cellulose (n=4 repeating units) + H2O → 2 Cellobiose | periplasm | - | k141_70_155 | -
BGLApp: Beta glucosidase  periplasmic | Cellobiose + H2O → 2 D-Glucose | periplasm | - | k141_103_119 | -

Genes: k141_103_119, k141_70_155, k141_70_153, k141_70_154, k141_70_156